224914.11 (emmamglass/ProbioticsAndWomensHealth): Reactions with no subsystem
Organism: Brucella melitensis bv. 1 str. 16M
103 reactions and 171 genes.
The model names genes by KEGG entries, such as mrm:A7982_02081. These are probably homologs, not this organism's own genes.

1. 1.3.1.10-RXN, EC 1.3.1.104, 1.3.1.39
   Acyl-[acyl-carrier protein] + NADP ⇌ trans-2,3-Dehydroacyl-[acyl-carrier protein] + NADPH + H+  (cytosol)
   Genes: mrm:A7982_02081 or bme:BMEI1512 or bme:BMEI1958

2. N-Acetylmuramoyl-Ala amidohydrolase, EC 3.5.1.28
   N-Acetylmuramoyl-Ala + H2O ⇌ N-Acetyl-D-muramoate + L-Alanine  (cytosol)
   Genes: pkd:F8A10_02060 or krh:KRH_23490 or slp:Slip_0268 or dov:DSCO28_44340 or bmel:DK63_359 or asm:MOUSESFB_0218 or bmyc:DJ92_5406 or tmb:Thimo_3200 or bss:BSUW23_13350 or lagl:BEN83_03485 or bme:BMEI0565 or bamb:BAPNAU_1092 or stj:SALIVA_1009

3. Protein biosynthesis
   0.5 L-Alanine + 0.25 L-Arginine + 0.5 L-Asparagine + 0.5 L-Aspartate + 0.05 L-Cysteine + 0.25 L-Glutamine + 0.5 L-Glutamate + 0.5 Glycine + 0.05 L-Histidine + 0.5 L-Isoleucine + 0.5 L-Leucine + 0.5 L-Lysine + 0.25 L-Methionine + 0.5 L-Phenylalanine + 0.25 L-Proline + 0.5 L-Serine + 0.5 L-Threonine + 0.05 L-Tryptophan + 0.25 L-Tyrosine + 0.5 L-Valine + H2O + 20 ATP → Protein biosynthesis + 20 ADP + 20 Phosphate  (cytosol)

4. Biomass Reaction
   0.4 Protein biosynthesis + 0.15 RNA transcription + 0.05 DNA replication + 0.05 Lipid + 0.2 Cofactor Pool + 20 H2O + 20 ATP → Biomass + 20 ADP + 20 Phosphate  (cytosol)

5. tRNA-guanine:queuine tRNA-ribosyltransferase, EC 2.4.2.29
   Base Q + tRNA guanine ⇌ tRNA queuine + Guanine  (cytosol)
   Genes: bme:BMEI1003 or psf:PSE_3210 or bme:BMEI0890

6. Histidinol dehydrogenase, EC 1.1.1.23
   H2O + 2 NAD + L-Histidinol ⇌ 2 NADH + 3 H+ + L-Histidine  (cytosol)
   Genes: bme:BMEI1668

7. Pled, EC 2.7.7.65
   2 GTP ⇌ cdiGMP + 2 PPi + 2 H+  (cytosol)
   Genes: pcm:AY601_2202 or mbu:Mbur_1899 or gba:J421_2715 or mme:Marme_1643 or osg:BST96_07370 or dcb:C3Y92_03050 or bme:BMEII0660 or sulf:CAP31_05005 or din:Selin_2550 or mmh:Mmah_1021 or dei:C4375_17490 or mamo:A6B35_20645 or sesp:BN6_81850 or metd:C0214_11275 or mbu:Mbur_2108 or dto:TOL2_C38020 or agi:FSB73_00360 or sfu:Sfum_0719 or vow:A9237_05300

8. Phosphodiesterase (Misleading), EC 3.1.4.52
   H2O + cdiGMP ⇌ 5'-Phosphoguanylyl(3'->5')guanosine + H+  (cytosol)
   Genes: cak:Caul_4493 or pzu:PHZ_c0552 or lbq:CKQ53_14005 or ect:ECIAI39_4563

9. NADH:(quinone-acceptor) oxidoreductase, EC 1.6.5.2
   Vitamin K + NADH + H+ ⇌ Reduced Vitamin K + NAD  (cytosol)
   Genes: bme:BMEI0936 or esj:SJ05684_b55300 or dat:HRM2_16600 or pact:CA264_10595

10. Glucose 6-Phosphate Dehydrogenase (G6P-A), EC 1.1.1.49
   NADP + 6-O-phosphonato-alpha-D-glucopyranose ⇌ NADPH + H+ + 6-phospho-D-glucono-1-5-lactone  (cytosol)
   Genes: bme:BMEII0513

11. Cyanoglycoside glucohydrolase, EC 3.2.1.21
   Cyanoglycoside + H2O ⇌ Cyanohydrin + D-Glucose  (cytosol)
   Genes: noa:BKM31_32915 or lxy:O159_27230

12. 2-Propyn-1-al:NAD+ oxidoreductase, EC 1.2.1.3
   2-Propyn-1-al + H2O + NAD ⇌ Propynoate + NADH + 2 H+  (cytosol)
   Genes: bme:BMEII0142 or ctt:CtCNB1_3907 or bme:BMEII0608 or gba:J421_4056 or bme:BMEII0388 or bme:BMEII0124 or bme:BMEII0242 or pfv:Psefu_2050 or bme:BMEII0141 or bme:BMEII0125 or bmel:DK63_2960

13. [enzyme]-S-sulfanylcysteine:tRNA-uridine sulfurtransferase(ATP-hydrolysing), EC 2.8.1.4
   tRNA uridine + C15812 + ATP ⇌ tRNA containing s2U + C15811 + PPi + AMP  (cytosol)
   Genes: bme:BMEI0428

14. (FeFe)-hydrogenase, EC 1.12.7.2, 1.12.99.-
   2 Reducedferredoxin + 2 H+ ⇌ 2 Oxidizedferredoxin + H2  (cytosol)
   Genes: iag:Igag_1912 or barc:AOA65_1904 or thg:TCELL_1277

15. Hydrogen-sulfide:ferredoxin oxidoreductase, EC 1.8.7.1
   7 H+ + Selenite + 6 Reducedferredoxin ⇌ 3 H2O + Selenide + 6 Oxidizedferredoxin  (cytosol)
   Genes: nio:NITINOP_1273

16. Hydrogen selenide:NADP+ oxidoreductase, EC 1.8.1.2
   3 H2O + 3 NADPH + Selenide ⇌ 3 NADP + 10 H+ + Selenite  (cytosol)

17. CTP:tRNA cytidylyltransferase, EC 2.7.7.72
   CTP + tRNA with a 3' cytidine ⇌ tRNA with a 3' CC + PPi + H+  (cytosol)
   Genes: bme:BMEI0463

18. ATP:tRNA adenylyltransferase, EC 2.7.7.72
   tRNA with a 3' CC + ATP ⇌ tRNA with a 3' CCA end + PPi + H+  (cytosol)
   Genes: bme:BMEI0463

19. ATP:adenylylsulfate 3'-phosphotransferase, EC 2.7.1.25
   ATP + Adenylylselenate ⇌ 3'-Phosphoadenylylselenate + ADP + H+  (cytosol)
   Genes: bme:BMEI1754 or anc:GBB76_10480 or sno:Snov_3279 or cdq:BOQ54_18705 or sphj:BSL82_05280 or lug:FPZ22_04235 or pmob:HG718_01310

20. 2-Methyl-3-oxopropanoate:NAD+ oxidoreductase (CoA-propanoylating), EC 1.2.1.27
   3-Oxo-2-methylpropanoate + NAD + CoA ⇌ Propionyl-CoA + NADH + CO2  (cytosol)
   Genes: bme:BMEI0219

21. Protein N6 Octanoyl Lysine Sulfur Sulfurtransferase
   2 S + Protein N6-(octanoyl)lysine + S-Adenosyl-L-methionine ⇌ Protein N6-(lipoyl)lysine + L-Methionine + H+ + 5'-Deoxyadenosine  (cytosol)
   Genes: bme:BMEI0859

22. Hydrogen Sulfide Nadp Oxidoreductase
   H2S + 3 H2O + NADP ⇌ NADPH + 5 H+ + Sulfite  (cytosol)
   Genes: tmo:TMO_c0777 or mtun:MTUNDRAET4_0241.2 or rpc:RPC_0660 or bme:BMEI1766 or sse:Ssed_3767 or bme:BMEII1011

23. O3-Acetyl-L-serine acetate-lyase (adding hydrogen sulfide), EC 2.5.1.47, 2.5.1.49
   O-Acetyl-L-serine + H2S2O3 + trdrd ⇌ Acetate + H+ + Sulfite + L-Cysteine + trdox  (cytosol)
   Genes: bmel:DK63_245 or thap:FNC98_15825 or pfla:Pflav_073950 or bme:BMEI0933 or bmel:DK63_1333

24. Citrate Oxaloacetate-Lyase (Forming Acetate From The Pro-S Carboxymethyl Group Of Citrate), EC 4.1.3.6
   Citrate ⇌ Acetate + Oxaloacetate  (cytosol)
   Genes: bmel:DK63_2825 or bme:BMEII1074

25. Methanol Hydrogen Peroxide Oxidoreductase, EC 1.11.1.21, 1.11.1.6, 1.11.1.7
   Methanol + H2O2 → Formaldehyde + 2 H2O  (cytosol)
   Genes: bme:BMEII0893

26. 3'(2'),5'-BISPHOSPHATE-NUCLEOTIDASE-RXN, EC 3.1.3.7
   Adenosine 3-5-bisphosphate + H2O → Phosphate + AMP  (cytosol)
   Genes: dat:HRM2_10850 or bme:BMEI1753

27. menaquinol:O2 oxidoreductase (H+-transporting), EC 1.10.3.12
   O2 + 2 Menaquinol ⇌ 2 H2O + 2 mql7  (cytosol)
   Genes: lgz:NCTC10812_00019 or anx:ACH33_00660 or grc:GI584_17615 or pow:IJ21_10410

28. GDP-mannose:GlcA-beta-(1->2)-D-Man-alpha-(1->3)-D-Glc-beta-(1->4)-D-Glc-alpha-1-diphospho-ditrans,octacis-undecaprenol 4-beta-mannosyltransferase, EC 2.4.1.251
   D-GlcA-beta-(1->2)-D-Man-alpha-(1->3)-D-Glc-beta-(1->4)-D-Glc-alpha-1-diphospho-ditrans,octacis-undecaprenol + GDP-mannose ⇌ D-Man-beta-(1,4)- GlcA-beta-(1,2)-D-Man-alpha-(1,3)-D-Glc-beta-(1,4)-Glc-alpha-1-diphosphoundecaprenol + GDP  (cytosol)
   Genes: moy:CVS54_00661

29. Aconitate Hydratase, Glyoxysome, EC 4.2.1.3
   Citrate ⇌ Isocitrate  (cytosol)
   Genes: bme:BMEI1855 or hyf:DTO96_101282

30. (5-L-Glutamyl)-Peptide:Se-Methylselenocysteine 5-Glutamyltransferase, EC 2.3.2.2
   Se-Methylselenocysteine + (5-L-Glutamyl)-peptide ⇌ 5-L-Glutamyl-Se-methylselenocysteine + Peptide  (cytosol)
   Genes: roo:G5S37_31785

31. gamma-glutamyltranspeptidase family protein, EC 2.3.2.2
   Leukotriene C4 + H2O ⇌ LTD4 + 2-Aminoglutaric acid  (cytosol)
   Genes: roo:G5S37_31785

32. Gamma Glutamyl Beta Aminopropiononitrile Amidohydrolase
   2-Aminoglutaric acid + H+ + L-3-Cyanoalanine → gamma-Glutamyl-3-aminopropiononitrile + H2O + CO2  (cytosol)
   Genes: roo:G5S37_31785

33. dTDPglucose 4-epimerase, EC 5.1.3.2
   dTDPglucose ⇌ dTDP-galactose  (cytosol)
   Genes: sace:GIY23_15865 or bme:BMEI0921 or bme:BMEI1237 or psuu:Psuf_017260

34. ATP:N-acetyl-D-glucosamine 1-phosphotransferase, EC 2.7.1.162
   ATP + N-Acetyl-beta-D-glucosamine ⇌ 2-acetamido-2-deoxy-1-O-phosphonato-alpha-D-glucopyranose + ADP + H+  (cytosol)
   Genes: bme:BMEI2026 or ecog:FIV45_00980

35. 4-(phosphonooxy)threonine:NAD oxidoreductase, EC 1.1.1.262
   NAD + 4-(Phosphonooxy)-threonine → NADH + CO2 + 3-Amino-2-oxopropyl phosphate  (cytosol)
   Genes: rhj:HZY79_12550 or bmel:DK63_139

36. Acyl-CoA:methylmalonyl-CoA C-acyltransferase (decarboxylating, oxoacyl- and enoyl-reducing), EC 2.3.1.111
   L-methylmalonyl-CoA + Acyl-CoA + NADPH + 4 H+ ⇌ Multi-methyl-branched acyl-CoA + H2O + NADP + CoA + CO2  (cytosol)
   Genes: fal:FRAAL1289

37. acetyl-CoA:phosphinothricin N-acetyltransferase, EC 2.3.1.183
   L-2-Amino-4-(hydroxymethylphosphinyl)butanoate + Acetyl-CoA ⇌ N-Acetylphinothricin + CoA + H+  (cytosol)
   Genes: svc:STVA_27230 or ag:CAA35093

38. 4-Carboxy-2-oxo-3-hexenedioate delta2,delta4-2-oxo,delta3-isomerase, EC 5.3.3.10
   4-Carboxy-2-oxo-3-hexenedioate ⇌ 4-Carboxy-2-hydroxyhexa-2,4-dienedioate  (cytosol)
   Genes: bme:BMEII0134

39. Atp:L-Selenomethione S-Adenosyltransferase, EC 2.5.1.6
   H2O + ATP + Selenomethionine ⇌ Se-Adenosylselenomethionine + Phosphate + PPi + H+  (cytosol)
   Genes: bme:BMEI1970

40. 4a-hydroxytetrahydrobiopterin hydro-lyase, EC 4.2.1.96
   4a-Hydroxytetrahydrobiopterin ⇌ Dihydrobiopterin + H2O  (cytosol)
   Genes: bme:BMEI1864

41. Monocarboxylic acid amide amidohydrolase, EC 3.5.1.4
   Monocarboxylic acid amide + H2O ⇌ NH3 + Carboxylic acid  (cytosol)
   Genes: lagg:B0E33_10030 or bme:BMEII0197 or bme:BMEII1134 or vei:Veis_0353

42. R07981_c
   2 1,3,7-Trimethyluric acid + 2 H2O + 3 O2 + 4 H+ → 2 3,6,8-Trimethylallantoin + 2 CO2 + 2 H2O2  (cytosol)
   Genes: sme:SM_b21284

43. rxn03282, EC 1.1.1.1
   5beta-Cholestane-3alpha,7alpha,26-triol + NAD ⇌ NADH + H+ + 3alpha,7alpha-Dihydroxy-5beta-cholestan-26-al  (cytosol)
   Genes: atu:Atu1595 or bme:BMEII0553 or bme:BMEI1114 or bme:BMEII0867

44. 3alpha,7alpha-Dihydroxy-5beta-cholestan-26-al:NAD+ oxidoreductase, EC 1.2.1.3
   3alpha,7alpha-Dihydroxy-5beta-cholestan-26-al + H2O + NAD ⇌ 3alpha,7alpha-Dihydroxy-5beta-cholestanate + NADH + 2 H+  (cytosol)
   Genes: bme:BMEII0142 or ctt:CtCNB1_3907 or bme:BMEII0608 or gba:J421_4056 or bme:BMEII0388 or bme:BMEII0124 or bme:BMEII0242 or pfv:Psefu_2050 or bme:BMEII0141 or bme:BMEII0125 or bmel:DK63_2960

45. (S)-2-Acetolactate pyruvate-lyase (carboxylating), EC 2.2.1.6
   Pyruvate + 2-Hydroxyethyl-ThPP ⇌ (2S)-2-hydroxy-2-methyl-3-oxobutanoate + TPP  (cytosol)
   Genes: bme:BMEII0351 or bme:BMEI0618 or bme:BMEI0617

46. (S)-2-Aceto-2-hydroxybutanoate pyruvate-lyase (carboxylating), EC 2.2.1.6
   2-Oxobutyrate + 2-Hydroxyethyl-ThPP ⇌ 2-Aceto-2-hydroxybutanoate + TPP  (cytosol)
   Genes: bme:BMEII0351 or bme:BMEI0618 or bme:BMEI0617

47. 2-Acetolactate pyruvate-lyase (carboxylating), EC 2.2.1.6
   Pyruvate + 2-Hydroxyethyl-ThPP ⇌ TPP + ALCTT  (cytosol)
   Genes: bme:BMEII0351 or bme:BMEI0618 or bme:BMEI0617

48. Udp-N-Acetyl-D-Galactosamine:D-Glucuronyl-N-Acetyl-1,3-Beta-D-Galactosaminylproteoglycan Beta-1,4-N-Acetylgalactosaminyltransferase, EC 2.4.1.175
   D-Glucuronyl-N-acetyl-1,3-beta-D-galactosaminylproteoglycan + UDP-N-acetyl-D-galactosamine ⇌ N-Acetyl-beta-D-galactosaminyl-1,4-beta-D-glucuronyl-N-acetyl-1,3- beta-D-galactosaminylproteoglycan + UDP  (cytosol)
   Genes: pmu:PM0775

49. R05659
   2-Inosose → D-2,3-Diketo 4-deoxy-epi-inositol + H2O  (cytosol)
   Genes: micg:GJV80_14105 or bme:BMEII0570

50. Plastoquinol:oxidized-plastocyanin oxidoreductase, EC 1.10.9.1
   Plastoquinol-9 + 2 Oxidized plastocyanin ⇌ Plastoquinone A + 2 Reduced plastocyanin + 2 H+  (cytosol)
   Genes: synk:KR100_04740

51. Plastoquinol:oxidized-plastocyanin oxidoreductase, EC 1.10.9.1
   Plastoquinol-1 + 2 Oxidized plastocyanin ⇌ Plastoquinone-1 + 2 H+ + 2 Reduced plastocyanin  (cytosol)
   Genes: synk:KR100_04740

52. Udp Glucose Nad 6 Oxidoreductase
   H2O + NAD + UDP-glucose → NADH + 4 H+ + UDPglucuronate  (cytosol)
   Genes: bme:BMEII0727

53. Alpha-D-Glucuronate:N-Acetyl-Beta-D-Galactosaminyl-(1->4)-Beta-D-Glucuronosyl-Proteoglycan 3-Beta-Glucuronosyltransferase, EC 2.4.1.226
   N-Acetyl-beta-D-galactosaminyl-(1->4)-beta-D- glucuronosylproteoglycan + UDPglucuronate ⇌ beta-D-Glucuronosyl-(1->3)-N-acetyl-beta-D-galactosaminyl-(1->4)- beta-D-glucuronosylproteoglycan + UDP  (cytosol)
   Genes: pmu:PM0775

54. ethanol:quinone oxidoreductase, EC 1.1.5.5
   Ethanol + Q ⇌ Acetaldehyde + QH2  (cytosol)
   Genes: rah:Rahaq_4657

55. 2-dehydro-L-idonate:NADP+ 5-oxidoreductase, EC 1.1.1.274
   2-Dehydro-D-galactonate + NADP ⇌ 2,5-diketo-D-gluconate + NADPH + H+  (cytosol)
   Genes: bmel:DK63_2198

56. 4-amino-4-deoxy-alpha-L-arabinopyranosyl ditrans,octacis-undecaprenyl phosphate:KDO2-lipid A 4-amino-4-deoxy-alpha-L-arabinopyranosyltransferase, EC 2.4.2.43
   kdo2-lipid a + Undecaprenyl phosphate alpha-L-Ara4N ⇌ alpha-Kdo-(2->4)-alpha-Kdo-(2->6)-[4-P-L-Ara4N]-lipid A + (2Z,6Z,10Z,14Z,18Z,22Z,26Z,30Z,34E,38E)-3,7,11,15,19,23,27,31,35,39,43-undecamethyltetratetraconta-2,6,10,14,18,22,26,30,34,38,42-undecaen-1-yl phosphate  (cytosol)
   Genes: glo:Glov_3271

57. UDP-glucose:ditrans,octacis-undecaprenyl-phosphate glucose phosphotransferase, EC 2.7.8.31
   (2Z,6Z,10Z,14Z,18Z,22Z,26Z,30Z,34E,38E)-3,7,11,15,19,23,27,31,35,39,43-undecamethyltetratetraconta-2,6,10,14,18,22,26,30,34,38,42-undecaen-1-yl phosphate + UDP-glucose ⇌ alpha-D-Glucopyranosyl-diphospho-ditrans,octacis-undecaprenol + UMP  (cytosol)
   Genes: psu:Psesu_2996

58. Undecaprenyl Phosphate-Alpha-L-Ara4N Transferase, EC 2.4.2.43
   Lipid IV(A) + Undecaprenyl phosphate alpha-L-Ara4N ⇌ Lipid IIA + (2Z,6Z,10Z,14Z,18Z,22Z,26Z,30Z,34E,38E)-3,7,11,15,19,23,27,31,35,39,43-undecamethyltetratetraconta-2,6,10,14,18,22,26,30,34,38,42-undecaen-1-yl phosphate  (cytosol)
   Genes: glo:Glov_3271

59. Undecaprenyl Phosphate-Alpha-L-Ara4N Transferase, EC 2.4.2.43
   kdo2-lipid iva + Undecaprenyl phosphate alpha-L-Ara4N ⇌ 4'-alpha-L-Ara4N-alpha-KDO-(2->4)-alpha-KDO-(2->6)-lipid IVA + (2Z,6Z,10Z,14Z,18Z,22Z,26Z,30Z,34E,38E)-3,7,11,15,19,23,27,31,35,39,43-undecamethyltetratetraconta-2,6,10,14,18,22,26,30,34,38,42-undecaen-1-yl phosphate  (cytosol)
   Genes: glo:Glov_3271

60. Acetaldehyde oxime hydro-lyase, EC 4.99.1.5
   Aldoxime ⇌ H2O + R-CN  (cytosol)
   Genes: noh:G5V57_16060

61. Fructokinase, EC 2.7.1.1, 2.7.1.4
   ATP + D-Fructose ⇌ ADP + H+ + D-fructose-6-phosphate  (cytosol)
   Genes: bme:BMEI1779 or bme:BMEI1833

62. glutathione-disulfide reductase, EC 1.8.1.7
   NADH + H+ + Oxidized glutathione ⇌ NAD + 2 GSH  (cytosol)
   Genes: bme:BMEI0972

63. GDP-mannose:D-Glc-beta-(1->4)-Glc-alpha-1-diphospho-ditrans,octacis-undecaprenol 3-alpha-mannosyltransferase, EC 2.4.1.252
   D-Glc-beta-(1->4)-Glc-alpha-1-diphospho-ditrans,octacis-undecaprenol + GDP-mannose ⇌ D-Man-alpha-(1->3)-D-Glc-beta-(1->4)-D-Glc-alpha-1-diphospho-ditrans,octacis-undecaprenol + GDP  (cytosol)
   Genes: hmc:HYPMC_1765

64. Dihydrolipoyllysine-Residue (2-Methylpropanoyl)Transferase, Isovaleryl-Coa Forming, EC 2.3.1.168
   S-(3-Methylbutanoyl)-dihydrolipoamide + CoA ⇌ Dihydrolipoamide + Isovaleryl-CoA  (cytosol)
   Genes: bme:BMEII0746

65. Dihydrolipoamide Dehydrogenase, EC 1.8.1.4
   Dihydrolipoamide + NAD ⇌ Lipoamide + NADH + H+  (cytosol)
   Genes: bme:BMEI0857 or bme:BMEI0145 or bme:BMEII0745 or bme:BMEII0744

66. PYRUVATEDECARB-RXN, EC 1.2.4.1
   Pyruvate + H+ + Lipoamide → CO2 + S-Acetyldihydrolipoamide  (cytosol)
   Genes: bme:BMEI0855 or bme:BMEI0854

67. 3-Methyl-2-Oxobutanoate:Lipoamide Oxidoreductase(Decarboxylating And Acceptor-2-Methylpropanoylating), EC 1.2.4.4
   H+ + 3-Methyl-2-oxobutanoate + Lipoamide → S-(2-Methylpropionyl)-dihydrolipoamide + CO2  (cytosol)
   Genes: bme:BMEII0748 or phm:PSMK_10410 or bme:BMEII0061 or bme:BMEII0216 or sta:STHERM_c19760 or bme:BMEII0747

68. 2-oxoisovalerate dehydrogenase, putative / 3-methyl-2-oxobutanoate dehydrogenase, putative / branched-chain alpha-keto acid dehydrogenase E1 alpha subunit, putative, EC 1.2.4.4
   2-Oxo-3-methylvalerate + H+ + Lipoamide ⇌ S-(2-Methylbutanoyl)-dihydrolipoamide + CO2  (cytosol)
   Genes: bme:BMEII0748 or phm:PSMK_10410 or bme:BMEII0061 or bme:BMEII0216 or sta:STHERM_c19760 or bme:BMEII0747

69. Dihydrolipoyllysine-Residue (2-Methylpropanoyl)Transferase, 2-Methylbutanoyl-Coa Forming, EC 2.3.1.168
   CoA + S-(2-Methylbutanoyl)-dihydrolipoamide ⇌ 2-Methylbutyryl-CoA + Dihydrolipoamide  (cytosol)
   Genes: bme:BMEII0746

70. Se-Adenosylselenohomocysteine hydrolase, EC 3.3.1.1
   Se-Adenosylselenohomocysteine + H2O ⇌ Selenohomocysteine + Adenosine  (cytosol)
   Genes: bme:BMEI2029

71. UDP-N-acetyl-D-glucosamine:protein-O-beta-N-acetyl-D-glucosaminyl transferase, EC 2.4.1.255
   [Protein]-L-serine + UDP-N-acetylglucosamine ⇌ [Protein]-3-O-(N-acetyl-D-glucosaminyl)-L-serine + UDP  (cytosol)
   Genes: hadh:FRZ61_34880

72. Glycodeoxycholate amidohydrolase, EC 3.5.1.24
   Glycodeoxycholate + H2O ⇌ Deoxycholate + Glycine  (cytosol)
   Genes: bmz:BM28_A1479

73. Taurodeoxycholate amidohydrolase, EC 3.5.1.24
   Taurodeoxycholate + H2O ⇌ Taurine + Deoxycholate  (cytosol)
   Genes: bmz:BM28_A1479

74. myristoyl-UDP-glucosyltransferase (monoglucosyl)
   1,2-Diacyl-sn-glycerol ditetradecanoyl + UDP-glucose ⇌ Monoglucosyl-1,2 dimyristoylglycerol + UDP  (cytosol)

75. myristoyl-UDP-glucosyltransferase (diglucosyl)
   UDP-glucose + Monoglucosyl-1,2 dimyristoylglycerol ⇌ Diglucosyl-1,2 dimyristoylglycerol + UDP  (cytosol)

76. Lipid composition
   0.005 Phosphatidylglycerophosphate ditetradecanoyl + 0.005 Phosphatidylglycerol dioctadecanoyl + 0.005 Diglucosyl-1,2 dipalmitoylglycerol + 0.005 Phosphatidylglycerophosphate dihexadecanoyl + 0.005 Diglucosyl-1,2 dimyristoylglycerol + 0.005 Monoglucosyl-1,2 dipalmitoylglycerol + 0.005 Monoglucosyl-1,2 dimyristoylglycerol → Lipid  (cytosol)

77. DNA replication
   dATP + 0.5 dCTP + TTP + 0.5 dGTP + 4 ATP + H2O → DNA replication + 4 ADP + 4 Phosphate + PPi  (cytosol)

78. RNA transcription
   0.5 CTP + 0.5 UTP + 2 ATP + 0.5 GTP + H2O → RNA transcription + 2 ADP + 2 Phosphate + PPi  (cytosol)

79. diacylglycerol kinase (n-C16:0), EC 2.7.1.107
   1,2-Diacyl-sn-glycerol dihexadecanoyl + ATP ⇌ 1,2-dihexadecanoyl-sn-glycerol 3-phosphate + ADP  (cytosol)

80. CDP-diacylglycerol synthetase (n-C16:0), EC 2.7.7.41
   CTP + 1,2-dihexadecanoyl-sn-glycerol 3-phosphate ⇌ PPi + H+ + CDP-1,2-dihexadecanoylglycerol  (cytosol)

81. Phosphatidylglycerol synthase (n-C16:0), EC 2.7.8.5
   CDP-1,2-dihexadecanoylglycerol + Glycerol-3-phosphate ⇌ Phosphatidylglycerophosphate dihexadecanoyl + CMP  (cytosol)

82. Phospholipase A1 (phosphatidate, n-C16:0) (periplasm), EC 3.1.1.32
   H2O + 1,2-dihexadecanoyl-sn-glycerol 3-phosphate ⇌ H+ + Palmitate + 2-hexadecanoyl-sn-glycerol 3-phosphate  (cytosol)

83. Lysophospholipase L2 (2-acylglycerophosphotidate, n-C16:0), EC 3.1.1.5
   2-hexadecanoyl-sn-glycerol 3-phosphate + H2O ⇌ 2 H+ + Glycerol-3-phosphate + Palmitate  (cytosol)

84. glycerol-3-phosphate acyltransferase (C14:0), EC 2.3.1.15
   Glycerol-3-phosphate + Myristoyl-ACP ⇌ 1-tetradecanoyl-sn-glycerol 3-phosphate + ACP  (cytosol)

85. 1-tetradecanoyl-sn-glycerol 3-phosphate O-acyltransferase (n-C14:0), EC 2.3.1.51
   1-tetradecanoyl-sn-glycerol 3-phosphate + H+ + Myristoyl-ACP ⇌ 1,2-ditetradecanoyl-sn-glycerol 3-phosphate + ACP  (cytosol)

86. diacylglycerol kinase (n-C14:0), EC 2.7.1.107
   ATP + 1,2-Diacyl-sn-glycerol ditetradecanoyl ⇌ ADP + 1,2-ditetradecanoyl-sn-glycerol 3-phosphate  (cytosol)

87. CDP-Diacylglycerol pyrophostatase (n-C14:0), EC 3.6.1.26
   CDP-1,2-ditetradecanoylglycerol + H2O ⇌ CMP + H+ + 1,2-ditetradecanoyl-sn-glycerol 3-phosphate  (cytosol)

88. Lysophospholipase L1 (2-acylglycerophosphotidate, n-C18:0) (periplasm), EC 3.1.1.5
   H2O + 1-octadecanoyl-sn-glycerol 3-phosphate ⇌ H+ + Glycerol-3-phosphate + ocdca  (cytosol)

89. Phosphatidylglycerol synthase (n-C14:0), EC 2.7.8.5
   Glycerol-3-phosphate + CDP-1,2-ditetradecanoylglycerol ⇌ CMP + Phosphatidylglycerophosphate ditetradecanoyl  (cytosol)

90. Phospholipase A2 (phosphatidate, n-C18:0) (periplasm), EC 3.1.1.4
   1,2-dioctadecanoyl-sn-glycerol 3-phosphate + H2O ⇌ ocdca + 1-octadecanoyl-sn-glycerol 3-phosphate + 2 H+  (cytosol)

91. palmitoyl-UDP-glucosyltransferase (monoglucosyl)
   UDP-glucose + 1,2-Diacyl-sn-glycerol dihexadecanoyl ⇌ Monoglucosyl-1,2 dipalmitoylglycerol + UDP  (cytosol)

92. palmitoyl-UDP-glucosyltransferase (diglucosyl)
   UDP-glucose + Monoglucosyl-1,2 dipalmitoylglycerol ⇌ UDP + Diglucosyl-1,2 dipalmitoylglycerol  (cytosol)

93. Nicotinate Nucleotide Pyrophosphate Phosphoribosyltransferase Carboxylating
   H+ + 5 PRPP + 3 Quinolinate → 6 PPi + 13 CO + 3 Nicotinate ribonucleotide  (cytosol)

94. Cofactor Pool
   0.005 Ca2+ + 0.005 K+ + 0.005 BIOT + 0.005 PAN + 0.005 Pyridoxol + 0.005 Folate + 0.005 Nicotinamide + 0.005 ABEE + 0.005 Riboflavin + 0.005 Thiamin + 0.005 Co2+ + 0.005 Mn2+ + 0.005 Mg + 0.005 Na+ + 0.005 Fe2+ + 0.005 Cl- + 0.005 Acetyl-CoA + 0.0005 CoA + 0.0005 FAD + 0.005 NAD + 0.005 NADH + 0.005 NADP + 0.005 NADPH + 0.005 ATP + 0.005 ADP + 0.5 Phosphate + 0.005 PPi + 0.005 GTP + 0.005 GDP → Cofactor Pool  (cytosol)

95. Sodium Pump, EC 3.6.3.9, 7.2.2.l
   H2O [extracellular] + ATP [cytosol] + 2 K+ [extracellular] + 3 Na+ [extracellular] ⇌ ADP [cytosol] + Phosphate [cytosol] + H+ [cytosol] + 2 K+ [cytosol] + 3 Na+ [cytosol]

96. Cytochrome C Oxidase, EC 1.7.2.1, 1.9.3.1
   O2 + 4 H+ + 4 Cytochrome c2+ ⇌ 2 H2O + 4 Cytochrome c3+  (cytosol)
   Genes: rhj:HZY79_01585 or bov:BOV_0478 or bme:BMEI1465 or bmz:BM28_A0486 or pspi:PS2015_32 or bmel:DK63_2025 or hhy:Halhy_4875

97. Nitrite:(acceptor) oxidoreductase, EC 1.7.99.4
   H2O + Nitrite + 2 Cytochrome c3+ ⇌ Nitrate + 3 H+ + 2 Cytochrome c2+  (cytosol)
   Genes: bme:BMEII0953 or bme:BMEII0950 or bme:BMEII0951 or elp:P12B_c1661 or bme:BMEII0949

98. Acetyl-Coa Carboxylase (Biotin-Dependent), EC 6.4.1.2
   Carboxybiotin-carboxyl-carrier protein + Acetyl-CoA ⇌ Malonyl-CoA + Holo-[carboxylase]  (cytosol)
   Genes: bme:BMEI0039 or bme:BMEI2020

99. B-Ketoacyl Synthetase (Palmitate, N-C16:0)
   14 NADPH + Acetyl-CoA + 20 H+ + 7 Malonyl-CoA → 6 H2O + 14 NADP + 8 CoA + 7 CO2 + Palmitate  (cytosol)

100. B-Ketoacyl Synthetase (Octadecanoate)
   16 NADPH + Acetyl-CoA + 23 H+ + 8 Malonyl-CoA → 7 H2O + 16 NADP + 9 CoA + 8 CO2 + ocdca  (cytosol)

101. biotin carboxylase, EC 6.3.4.14
   ATP + H2CO3 + Holo-[carboxylase] ⇌ ADP + Phosphate + H+ + Carboxybiotin-carboxyl-carrier protein  (cytosol)
   Genes: bmz:BM28_A0916

102. cardiolipin hydrolase (periplasm, n-C18:0)
   cardiolipin tetraoctadecanoyl + H2O ⇌ 1,2-dioctadecanoyl-sn-glycerol 3-phosphate + Phosphatidylglycerol dioctadecanoyl  (cytosol)

103. cardiolipin synthase (periplasmic, n-C18:0)
   2 Phosphatidylglycerol dioctadecanoyl ⇌ Glycerol + cardiolipin tetraoctadecanoyl  (cytosol)